AGORA2 Salmonella enterica subsp enterica serovar Montevideo str IA 2010008286: Galactose metabolism
Organism: Salmonella enterica subsp enterica serovar Montevideo str IA 2010008286
9 reactions and 9 genes.

reaction | equation | compartment | EC | gene rule | PMID
GALCTND: galactonate dehydratase | D-Galactonate → 2-Dehydro-3-deoxy-D-galactonate + H2O | cytosol | 4.2.1.6 | SEEM8286_RS37800 | -
DDGALK: 2-dehydro-3-deoxygalactonokinase | 2-Dehydro-3-deoxy-D-galactonate + ATP → 2-Dehydro-3-deoxy-D-galactonate 6-phosphate + ADP + H+ | cytosol | 2.7.1.58 | SEEM8286_RS37810 | -
DDPGALA: 2-dehydro-3-deoxy-6-phosphogalactonate aldolase | 2-Dehydro-3-deoxy-D-galactonate 6-phosphate ⇌ Glyceraldehyde 3-phosphate + Pyruvate | cytosol | 4.1.2.21 | SEEM8286_RS37805 | -
GALK: Galactokinase | ATP + D-Galactose → ADP + D-galactopyranose 1-phosphate + H+ | cytosol | 2.7.1.6 | SEEM8286_RS38380 | -
GALT: Galactose-1-Phosphate Uridylyltransferase | D-galactopyranose 1-phosphate + H+ + UTP ⇌ Diphosphate + UDP-D-galactose(2-) | cytosol | 2.7.7.10, 2.7.7.64 | SEEM8286_RS38385 | -
UDPG4E: UDPglucose 4-Epimerase | UDPglucose ⇌ UDP-D-galactose(2-) | cytosol | 5.1.3.2 | SEEM8286_RS38390 | -
UGLT: UDPglucose-Hexose-1-Phosphate Uridylyltransferase | D-galactopyranose 1-phosphate + UDPglucose ⇌ D-Glucose 1-phosphate + UDP-D-galactose(2-) | cytosol | 2.7.7.12 | - | -
GALU: UTP-Glucose-1-Phosphate Uridylyltransferase | D-Glucose 1-phosphate + H+ + UTP ⇌ Diphosphate + UDPglucose | cytosol | 2.7.7.9 | SEEM8286_RS42955 or SEEM8286_RS44595 | -
GLTPD: Galactitol-1-phosphate dehydrogenase | Galactitol 1-phosphate + NAD+ ⇌ H+ + NADH + D-Tagatose 6-phosphate | cytosol | 1.1.1.251 | SEEM8286_RS27485 | -